Citric acid cycle in Ruminococcus obeum A2-162
Subsystem of AGORA 1.03 Ruminococcus obeum A2-162, a genome-scale metabolic model of Ruminococcus obeum A2-162. It holds 5 reactions and 7 genes.

- Fumarate + H2O <-> (S)-malate(2-) in the cytosol. Fumarase (EC 4.2.1.2), encoded by 657314.3.peg.2721 or 657314.3.peg.2722.
- (S)-malate(2-) + NAD+ <-> H+ + NADH + Oxaloacetate in the cytosol. Malate Dehydrogenase (EC 1.1.1.299, 1.1.1.37), encoded by 657314.3.peg.1222.
- Citrate + CoA + H+ <-> Acetyl-CoA + H2O + Oxaloacetate in the cytosol. Oxaloacetate synthase, reversible, encoded by 657314.3.peg.1758 or 657314.3.peg.2183.
- ATP + Oxaloacetate <-> ADP + CO2 + Phosphoenolpyruvate in the cytosol. phosphoenolpyruvate carboxykinase, encoded by 657314.3.peg.497.
- Isocitrate + NADP+ -> 2-Oxoglutarate + CO2 + NADPH in the cytosol. Isocitrate Dehydrogenase (NADP), encoded by 657314.3.peg.2671.